m9-EX_glc_e:7.44Context_Model (extrevaro/e-merlin): Folate Metabolism
Organism: Pseudomonas putida KT2440
11 reactions and 21 genes.
The model file names no subsystems; reactions are grouped by the subsystem or pathway that their identifiers have in BiGG, VMH, KEGG or MetaCyc, so a group may be only a fragment of its pathway.

1. Glycolaldehyde dehydrogenase, EC 1.2.1.21
   Glycolaldehyde + H2O + NAD+ -> Glycolate C2H3O3 + 2 H+ + NADH  (cytosol)
   Genes: PP_0545 or PP_2680

2. 2-amino-4-hydroxy-6-hydroxymethyldihydropteridine diphosphokinase
   2 Amino 4 hydroxy 6 hydroxymethyl 7 8 dihydropteridine C7H9N5O2 + ATP C10H12N5O13P3 -> 2 Amino 4 hydroxy 6 hydroxymethyl 7 8 dihydropteridine diphosphate C7H8N5O8P2 + AMP C10H12N5O7P + H+  (cytosol)
   Genes: PP_0393 or PP_4698

3. Dihydropteroate synthase, EC 2.5.1.15
   2 Amino 4 hydroxy 6 hydroxymethyl 7 8 dihydropteridine diphosphate C7H8N5O8P2 + 4-Aminobenzoate -> Dihydropteroate + Diphosphate  (cytosol)
   Genes: PP_4717

4. 5 formethyltetrahydrofolate cyclo ligase, EC 6.3.3.2
   5-Formyltetrahydrofolate + ATP C10H12N5O13P3 -> ADP C10H12N5O10P2 + 5,10-Methenyltetrahydrofolate + Phosphate  (cytosol)
   Genes: PP_5203

5. Methenyltetrahydrofolate cyclohydrolase, EC 1.5.1.15, 3.5.4.9
   H2O + 5,10-Methenyltetrahydrofolate <-> 10-Formyltetrahydrofolate + H+  (cytosol)
   Genes: PP_1945 or PP_2265

6. Formyltetrahydrofolate deformylase, EC 3.5.1.10
   10-Formyltetrahydrofolate + H2O -> Formate + H+ + 5,6,7,8-Tetrahydrofolate  (cytosol)
   Genes: PP_0327 or PP_1367 or PP_1943

7. Glycine Cleavage System, EC 1.4.4.2, 1.8.1.4, 2.1.2.10
   Glycine + NAD+ + 5,6,7,8-Tetrahydrofolate -> CO2 + 5,10-Methylenetetrahydrofolate + NADH + Ammonium  (cytosol)
   Genes: (PP_0986 and PP_0988 and PP_0989 and PP_4187) or (PP_4187 and PP_5192 and PP_5193 and PP_5194)

8. Methylenetetrahydrofolate dehydrogenase (NADP), EC 1.5.1.5
   5,10-Methylenetetrahydrofolate + NADP+ <-> 5,10-Methenyltetrahydrofolate + NADPH  (cytosol)
   Genes: PP_1945 or PP_2265

9. Tetrahydrofolate aminomethyltransferase, EC 2.1.2.10
   H2O + 5,10-Methenyltetrahydrofolate -> 5-Formyltetrahydrofolate + H+  (cytosol)
   Genes: PP_0322 or PP_0671

10. Aminomethyltransferase, EC 2.1.2.10
   5-Formyltetrahydrofolate + H+ -> H2O + 5,10-Methenyltetrahydrofolate  (cytosol)
   Genes: PP_0986 or PP_5194

11. 5,10-methylenetetrahydrofolate reductase (NADH), EC 1.5.1.20
   2 H+ + 5,10-Methylenetetrahydrofolate + NADH -> 5-Methyltetrahydrofolate + NAD+  (cytosol)
   Genes: PP_4977